Path2Models BMID000000142779: D-Alanine metabolism
Organism: Helicobacter pylori (strain F57)
2 reactions and 2 genes.
The model assigns no subsystems; reactions are grouped by the KEGG pathway of their KEGG reaction, so a group may be only a fragment of its pathway. Arrows are two-way because the pipeline did not curate directions.

1. D-alanine:D-alanine ligase (ADP-forming), EC 6.3.2.4
   H(+) + D-alanyl-D-alanine + ADP + phosphate <=> 2 D-alanine zwitterion + ATP  (intracellular)
   Genes: HPF57_0757

2. alanine racemase, EC 5.1.1.1
   D-alanine zwitterion <=> L-alanine zwitterion  (intracellular)
   Genes: HPF57_0950

Genes: HPF57_0757, HPF57_0950